# Biosynthesis of cofactors - Thermodesulfobium acidiphilum
KEGG pathway taci01240
Organism: Thermodesulfobium acidiphilum (Prokaryotes > Bacteria > Thermodesulfobiota > Thermodesulfobium)
The steps and any description are KEGG's general ones. This genome's genes are matched to them by orthology.
Only part of this genome's gene assignments is listed here.
Class: Pathway map

Pyrimidine ribonucleotide biosynthesis, UMP => UDP/UTP,CDP/CTP (module M00052, complete in this genome):
Step 1: UMP <=> UDP. ATP + UMP <=> ADP + UDP (R00158, EC 2.7.4.22). Catalysed by uridylate kinase: TDSAC_1319.
Step 2: UDP <=> UTP. ATP + UDP <=> ADP + UTP (R00156, EC 2.7.4.6). Catalysed by nucleoside-diphosphate kinase: TDSAC_1785.
Step 3: UTP => CTP. ATP + UTP + Ammonia <=> ADP + Orthophosphate + CTP (R00571, EC 6.3.4.2). Catalysed by CTP synthase: TDSAC_1478. Alternatively: ATP + UTP + L-Glutamine + H2O <=> ADP + Orthophosphate + CTP + L-Glutamate (R00573, EC 6.3.4.2). Catalysed by CTP synthase: TDSAC_1478.
Step 4: CTP <=> CDP. ATP + CDP <=> ADP + CTP (R00570, EC 2.7.4.6). Catalysed by nucleoside-diphosphate kinase: TDSAC_1785.

NAD biosynthesis, aspartate => quinolinate => NAD (module M00115, complete in this genome):
Step 1: L-Aspartate => Iminoaspartate. L-Aspartate + Oxygen <=> Iminoaspartate + Hydrogen peroxide (R00481, EC 1.4.3.16). Catalysed by L-aspartate oxidase: TDSAC_1680.
Step 2: Iminoaspartate => Quinolinate. Quinolinate + 2 H2O + Orthophosphate <=> Iminoaspartate + Glycerone phosphate (R04292, EC 2.5.1.72). Catalysed by quinolinate synthase: TDSAC_1679.
Step 3: Quinolinate => Nicotinate D-ribonucleotide. Nicotinate D-ribonucleotide + Diphosphate + CO2 <=> Quinolinate + 5-Phospho-alpha-D-ribose 1-diphosphate (R03348, EC 2.4.2.19). Catalysed by nicotinate-nucleotide pyrophosphorylase (carboxylating): TDSAC_1681.
Step 4: Nicotinate D-ribonucleotide => Deamino-NAD+. ATP + Nicotinate D-ribonucleotide <=> Diphosphate + Deamino-NAD+ (R03005, EC 2.7.7.18). Catalysed by nicotinate-nucleotide adenylyltransferase: TDSAC_1333.
Step 5: Deamino-NAD+ => NAD+. ATP + Deamino-NAD+ + L-Glutamine + H2O <=> AMP + Diphosphate + NAD+ + L-Glutamate (R00257, EC 6.3.5.1). Catalysed by NAD+ synthase (glutamine-hydrolysing): TDSAC_0854.

Pantothenate biosynthesis, valine/L-aspartate => pantothenate (module M00119, complete in this genome):
Step 1: L-Valine <=> 3-Methyl-2-oxobutanoic acid. L-Valine + 2-Oxoglutarate <=> 3-Methyl-2-oxobutanoic acid + L-Glutamate (R01214, EC 2.6.1.42). Catalysed by branched-chain amino acid aminotransferase: TDSAC_0834.
Step 2: 3-Methyl-2-oxobutanoic acid => 2-Dehydropantoate. 5,10-Methylenetetrahydrofolate + 3-Methyl-2-oxobutanoic acid + H2O <=> Tetrahydrofolate + 2-Dehydropantoate (R01226, EC 2.1.2.11). Catalysed by 3-methyl-2-oxobutanoate hydroxymethyltransferase: TDSAC_1256.
Step 3: 2-Dehydropantoate => (R)-Pantoate. (R)-Pantoate + NADP+ <=> 2-Dehydropantoate + NADPH + H+ (R02472, EC 1.1.1.169). Catalysed by 2-dehydropantoate 2-reductase: TDSAC_1107.
Step 4: New starting compound: L-Aspartate => beta-Alanine. L-Aspartate <=> beta-Alanine + CO2 (R00489, EC 4.1.1.11). Catalysed by aspartate 1-decarboxylase: TDSAC_0420.
Step 5: (R)-Pantoate + beta-Alanine => Pantothenate. ATP + (R)-Pantoate + beta-Alanine <=> AMP + Diphosphate + Pantothenate (R02473, EC 6.3.2.1). Catalysed by pantoate--beta-alanine ligase: TDSAC_0286.

Coenzyme A biosynthesis, pantothenate => CoA (module M00120, complete in this genome):
Step 1: Pantothenate => D-4'-Phosphopantothenate. ATP + Pantothenate <=> ADP + D-4'-Phosphopantothenate (R03018, EC 2.7.1.33). Catalysed by type III pantothenate kinase: TDSAC_0252.
Step 2: D-4'-Phosphopantothenate => (R)-4'-Phosphopantothenoyl-L-cysteine. CTP + D-4'-Phosphopantothenate + L-Cysteine <=> CMP + Diphosphate + (R)-4'-Phosphopantothenoyl-L-cysteine (R04231, EC 6.3.2.5). Catalysed by phosphopantothenoylcysteine decarboxylase / phosphopantothenate---cysteine ligase: TDSAC_1072.
Step 3: (R)-4'-Phosphopantothenoyl-L-cysteine => Pantetheine 4'-phosphate. (R)-4'-Phosphopantothenoyl-L-cysteine <=> Pantetheine 4'-phosphate + CO2 (R03269, EC 4.1.1.36). Catalysed by phosphopantothenoylcysteine decarboxylase / phosphopantothenate---cysteine ligase: TDSAC_1072.
Step 4: Pantetheine 4'-phosphate => Dephospho-CoA. ATP + Pantetheine 4'-phosphate <=> Diphosphate + Dephospho-CoA (R03035, EC 2.7.7.3). Catalysed by pantetheine-phosphate adenylyltransferase: TDSAC_1513.
Step 5: Dephospho-CoA => CoA. ATP + Dephospho-CoA <=> ADP + CoA (R00130, EC 2.7.1.24). Catalysed by dephospho-CoA kinase: TDSAC_1257.

Biotin biosynthesis, pimeloyl-ACP/CoA => biotin (module M00123, complete in this genome):
Step 1: Pimeloyl-[acyl-carrier protein] => 8-Amino-7-oxononanoate. Pimeloyl-[acyl-carrier protein] + L-Alanine <=> 8-Amino-7-oxononanoate + Acyl-carrier protein + CO2 (R10124, EC 2.3.1.47). Catalysed by 8-amino-7-oxononanoate synthase: TDSAC_1784.
Step 2: New starting compound: Pimeloyl-CoA => 8-Amino-7-oxononanoate. Pimeloyl-CoA + L-Alanine <=> 8-Amino-7-oxononanoate + CoA + CO2 (R03210, EC 2.3.1.47). Catalysed by 8-amino-7-oxononanoate synthase: TDSAC_1784.
Step 3: 8-Amino-7-oxononanoate => 7,8-Diaminononanoate. S-Adenosyl-L-methionine + 8-Amino-7-oxononanoate <=> S-Adenosyl-4-methylthio-2-oxobutanoate + 7,8-Diaminononanoate (R03231, EC 2.6.1.62). Catalysed by adenosylmethionine---8-amino-7-oxononanoate aminotransferase: TDSAC_1779.
Step 4: 7,8-Diaminononanoate => Dethiobiotin. ATP + 7,8-Diaminononanoate + CO2 <=> ADP + Orthophosphate + Dethiobiotin (R03182, EC 6.3.3.3). Catalysed by dethiobiotin synthetase: TDSAC_1780.
Step 5: Dethiobiotin => Biotin. Dethiobiotin + Sulfur donor + 2 S-Adenosyl-L-methionine + 2 e- + 2 H+ <=> Biotin + 2 L-Methionine + 2 5'-Deoxyadenosine (R01078, EC 2.8.1.6). Catalysed by biotin synthase: TDSAC_1034, TDSAC_1686.

Adenine ribonucleotide biosynthesis, IMP => ADP,ATP (module M00049, complete in this genome):
Step 1: IMP => N6-(1,2-Dicarboxyethyl)-AMP. GTP + IMP + L-Aspartate <=> GDP + Orthophosphate + N6-(1,2-Dicarboxyethyl)-AMP (R01135, EC 6.3.4.4). Catalysed by adenylosuccinate synthase: TDSAC_0951.
Step 2: N6-(1,2-Dicarboxyethyl)-AMP => AMP. N6-(1,2-Dicarboxyethyl)-AMP <=> Fumarate + AMP (R01083, EC 4.3.2.2). Catalysed by adenylosuccinate lyase: TDSAC_0110.
Step 3: AMP => ADP. ATP + AMP <=> 2 ADP (R00127, EC 2.7.4.3). Catalysed by adenylate kinase: TDSAC_1574.
Step 4: ADP => ATP. ATP + NDP <=> ADP + Nucleoside triphosphate (R00331, EC 2.7.4.6). Catalysed by nucleoside-diphosphate kinase: TDSAC_1785.

C1-unit interconversion, prokaryotes (module M00140, complete in this genome):
Step 1: Tetrahydrofolate => 5,10-Methylenetetrahydrofolate. 5,10-Methylenetetrahydrofolate + Glycine + H2O <=> Tetrahydrofolate + L-Serine (R00945, EC 2.1.2.1). Catalysed by glycine hydroxymethyltransferase: TDSAC_0350.
Step 2: 5,10-Methylenetetrahydrofolate <=> 5,10-Methenyltetrahydrofolate. 5,10-Methylenetetrahydrofolate + NADP+ <=> 5,10-Methenyltetrahydrofolate + NADPH (R01220, EC 1.5.1.5). Catalysed by methylenetetrahydrofolate dehydrogenase (NADP+) / methenyltetrahydrofolate cyclohydrolase: TDSAC_0582.
Step 3: 5,10-Methenyltetrahydrofolate <=> 10-Formyltetrahydrofolate. 5,10-Methenyltetrahydrofolate + H2O <=> 10-Formyltetrahydrofolate + H+ (R01655, EC 3.5.4.9). Catalysed by methylenetetrahydrofolate dehydrogenase (NADP+) / methenyltetrahydrofolate cyclohydrolase: TDSAC_0582.
Step 4: 10-Formyltetrahydrofolate => Tetrahydrofolate. Tetrahydrofolate + Formate + ATP <=> ADP + Orthophosphate + 10-Formyltetrahydrofolate (R00943, EC 6.3.4.3). Catalysed by formate--tetrahydrofolate ligase: TDSAC_0846.

Pimeloyl-ACP biosynthesis, BioC-BioH pathway, malonyl-ACP => pimeloyl-ACP (module M00572, partly present):
Step 1: Malonyl-[acyl-carrier protein] => Malonyl-[acp] methyl ester. S-Adenosyl-L-methionine + Malonyl-[acyl-carrier protein] <=> S-Adenosyl-L-homocysteine + Malonyl-[acp] methyl ester (R09543, EC 2.1.1.197). Catalysed by malonyl-CoA O-methyltransferase: TDSAC_1782.
Step 2: Malonyl-[acp] methyl ester => 3-Ketoglutaryl-[acp] methyl ester. Malonyl-[acp] methyl ester + Malonyl-[acyl-carrier protein] <=> 3-Ketoglutaryl-[acp] methyl ester + CO2 + Acyl-carrier protein (R10115, EC 2.3.1.179). Catalysed by 3-oxoacyl-[acyl-carrier-protein] synthase II: TDSAC_1406.
Step 3: 3-Ketoglutaryl-[acp] methyl ester => 3-Hydroxyglutaryl-[acp] methyl ester. 3-Ketoglutaryl-[acp] methyl ester + NADPH + H+ <=> 3-Hydroxyglutaryl-[acp] methyl ester + NADP+ (R10116, EC 1.1.1.100). Catalysed by 3-oxoacyl-[acyl-carrier protein] reductase: TDSAC_1409.
Step 4: 3-Hydroxyglutaryl-[acp] methyl ester => Enoylglutaryl-[acp] methyl ester. 3-Hydroxyglutaryl-[acp] methyl ester <=> Enoylglutaryl-[acp] methyl ester + H2O (R10117, EC 4.2.1.59). Catalysed by 3-hydroxyacyl-[acyl-carrier-protein] dehydratase: TDSAC_0060.
Step 5: Enoylglutaryl-[acp] methyl ester => Glutaryl-[acp] methyl ester. Enoylglutaryl-[acp] methyl ester + NADPH + H+ <=> Glutaryl-[acp] methyl ester + NADP+ (R10118, EC 1.3.1.10). Catalysed by enoyl-[acyl-carrier protein] reductase I: TDSAC_1647.
Step 6: Glutaryl-[acp] methyl ester => 3-Ketopimeloyl-[acp] methyl ester. Glutaryl-[acp] methyl ester + Malonyl-[acyl-carrier protein] <=> 3-Ketopimeloyl-[acp] methyl ester + CO2 + Acyl-carrier protein (R10119, EC 2.3.1.179). Catalysed by 3-oxoacyl-[acyl-carrier-protein] synthase II: TDSAC_1406.
Step 7: 3-Ketopimeloyl-[acp] methyl ester => 3-Hydroxypimeloyl-[acp] methyl ester. 3-Ketopimeloyl-[acp] methyl ester + NADPH + H+ <=> 3-Hydroxypimeloyl-[acp] methyl ester + NADP+ (R10120, EC 1.1.1.100). Catalysed by 3-oxoacyl-[acyl-carrier protein] reductase: TDSAC_1409.
Step 8: 3-Hydroxypimeloyl-[acp] methyl ester => Enoylpimeloyl-[acp] methyl ester. 3-Hydroxypimeloyl-[acp] methyl ester <=> Enoylpimeloyl-[acp] methyl ester + H2O (R10121, EC 4.2.1.59). Catalysed by 3-hydroxyacyl-[acyl-carrier-protein] dehydratase: TDSAC_0060.
Step 9: Enoylpimeloyl-[acp] methyl ester => Pimeloyl-[acyl-carrier protein] methyl ester. Enoylpimeloyl-[acp] methyl ester + NADPH + H+ <=> Pimeloyl-[acyl-carrier protein] methyl ester + NADP+ (R10122, EC 1.3.1.10). Catalysed by enoyl-[acyl-carrier protein] reductase I: TDSAC_1647.
Step 10: Pimeloyl-[acyl-carrier protein] methyl ester => Pimeloyl-[acyl-carrier protein]. Reaction R09725.

Riboflavin biosynthesis, plants and bacteria, GTP => riboflavin/FMN/FAD (module M00125, partly present):
Step 1: GTP => 2,5-Diamino-6-(5-phospho-D-ribosylamino)pyrimidin-4(3H)-one. GTP + 4 H2O <=> Formate + 2,5-Diamino-6-(5-phospho-D-ribosylamino)pyrimidin-4(3H)-one + 2 Orthophosphate (R00425, EC 3.5.4.25). Catalysed by 3,4-dihydroxy 2-butanone 4-phosphate synthase / GTP cyclohydrolase II: TDSAC_1509.
Step 2: 2,5-Diamino-6-(5-phospho-D-ribosylamino)pyrimidin-4(3H)-one => 5-Amino-6-(5'-phosphoribosylamino)uracil. 2,5-Diamino-6-(5-phospho-D-ribosylamino)pyrimidin-4(3H)-one + H2O <=> 5-Amino-6-(5'-phosphoribosylamino)uracil + Ammonia (R03459, EC 3.5.4.26). Catalysed by diaminohydroxyphosphoribosylaminopyrimidine deaminase / 5-amino-6-(5-phosphoribosylamino)uracil reductase: TDSAC_0853.
Step 3: 5-Amino-6-(5'-phosphoribosylamino)uracil => 5-Amino-6-(5'-phospho-D-ribitylamino)uracil. 5-Amino-6-(5'-phospho-D-ribitylamino)uracil + NADP+ <=> 5-Amino-6-(5'-phosphoribosylamino)uracil + NADPH + H+ (R03458, EC 1.1.1.193). Catalysed by diaminohydroxyphosphoribosylaminopyrimidine deaminase / 5-amino-6-(5-phosphoribosylamino)uracil reductase: TDSAC_0853.
Step 4: 5-Amino-6-(5'-phospho-D-ribitylamino)uracil => 5-Amino-6-(1-D-ribitylamino)uracil. Reaction R07280.
Step 5: New starting compound: D-Ribulose 5-phosphate => L-3,4-Dihydroxybutan-2-one 4-phosphate. D-Ribulose 5-phosphate <=> L-3,4-Dihydroxybutan-2-one 4-phosphate + Formate (R07281, EC 4.1.99.12). Catalysed by 3,4-dihydroxy 2-butanone 4-phosphate synthase / GTP cyclohydrolase II: TDSAC_1509.
Step 6: 5-Amino-6-(1-D-ribitylamino)uracil + L-3,4-Dihydroxybutan-2-one 4-phosphate => 6,7-Dimethyl-8-(D-ribityl)lumazine. 5-Amino-6-(1-D-ribitylamino)uracil + L-3,4-Dihydroxybutan-2-one 4-phosphate <=> 6,7-Dimethyl-8-(D-ribityl)lumazine + 2 H2O + Orthophosphate (R04457, EC 2.5.1.78). Catalysed by 6,7-dimethyl-8-ribityllumazine synthase: TDSAC_1510.
Step 7: 6,7-Dimethyl-8-(D-ribityl)lumazine => Riboflavin. 2 6,7-Dimethyl-8-(D-ribityl)lumazine <=> Riboflavin + 5-Amino-6-(1-D-ribitylamino)uracil (R00066, EC 2.5.1.9). Catalysed by riboflavin synthase: TDSAC_1737.
Step 8: Riboflavin => FMN. ATP + Riboflavin <=> ADP + FMN (R00549, EC 2.7.1.26). Catalysed by riboflavin kinase / FMN adenylyltransferase: TDSAC_0580.
Step 9: FMN => FAD. ATP + FMN <=> Diphosphate + FAD (R00161, EC 2.7.7.2). Catalysed by riboflavin kinase / FMN adenylyltransferase: TDSAC_0580.

Siroheme biosynthesis, glutamyl-tRNA => siroheme (module M00846, partly present):
Step 1: L-Glutamyl-tRNA(Glu) => (S)-4-Amino-5-oxopentanoate. L-Glutamyl-tRNA(Glu) + NADPH + H+ <=> (S)-4-Amino-5-oxopentanoate + tRNA(Glu) + NADP+ (R04109, EC 1.2.1.70). Catalysed by glutamyl-tRNA reductase: TDSAC_0881.
Step 2: (S)-4-Amino-5-oxopentanoate => 5-Aminolevulinate. 5-Aminolevulinate <=> (S)-4-Amino-5-oxopentanoate (R02272, EC 5.4.3.8). Catalysed by glutamate-1-semialdehyde 2,1-aminomutase: TDSAC_1393.
Step 3: 5-Aminolevulinate => Porphobilinogen. 2 5-Aminolevulinate <=> Porphobilinogen + 2 H2O (R00036, EC 4.2.1.24). Catalysed by porphobilinogen synthase: TDSAC_1190.
Step 4: Porphobilinogen => Hydroxymethylbilane. 4 Porphobilinogen + H2O <=> Hydroxymethylbilane + 4 Ammonia (R00084, EC 2.5.1.61). Catalysed by hydroxymethylbilane synthase: TDSAC_0883.
Step 5: Hydroxymethylbilane => Uroporphyrinogen III. Hydroxymethylbilane <=> Uroporphyrinogen III + H2O (R03165, EC 4.2.1.75). Catalysed by uroporphyrinogen III methyltransferase / synthase: TDSAC_1455.
Step 6: Uroporphyrinogen III => Precorrin 2. 2 S-Adenosyl-L-methionine + Uroporphyrinogen III <=> 2 S-Adenosyl-L-homocysteine + Precorrin 2 (R03194, EC 2.1.1.107). Catalysed by uroporphyrinogen III methyltransferase / synthase: TDSAC_1455.
Step 7: Precorrin 2 => Sirohydrochlorin. Precorrin 2 + NAD+ <=> Sirohydrochlorin + NADH + H+ (R03947, EC 1.3.1.76). Catalysed by precorrin-2 dehydrogenase: TDSAC_0880.
Step 8: Sirohydrochlorin => Siroheme. Reaction R02864.

De novo pyrimidine biosynthesis, glutamine (+ PRPP) => UMP (module M00051, partly present):
Step 1: L-Glutamine => Carbamoyl phosphate. 2 ATP + L-Glutamine + HCO3- + H2O <=> 2 ADP + Orthophosphate + L-Glutamate + Carbamoyl phosphate (R00575, EC 6.3.5.5). Catalysed by carbamoyl-phosphate synthase large subunit: TDSAC_0697; carbamoyl-phosphate synthase small subunit: TDSAC_0696.
Step 2: Carbamoyl phosphate => N-Carbamoyl-L-aspartate. Carbamoyl phosphate + L-Aspartate <=> Orthophosphate + N-Carbamoyl-L-aspartate (R01397, EC 2.1.3.2). Catalysed by aspartate carbamoyltransferase catalytic subunit: TDSAC_0694.
Step 3: N-Carbamoyl-L-aspartate => (S)-Dihydroorotate. (S)-Dihydroorotate + H2O <=> N-Carbamoyl-L-aspartate (R01993, EC 3.5.2.3). Catalysed by dihydroorotase: TDSAC_0695.
Step 4: (S)-Dihydroorotate => Orotate. (S)-Dihydroorotate + NAD+ <=> Orotate + H+ + NADH (R01869, EC 1.3.1.14). Catalysed by dihydroorotate dehydrogenase electron transfer subunit: TDSAC_0289; dihydroorotate dehydrogenase (NAD+) catalytic subunit: TDSAC_1130.
Step 5: Orotate + 5-Phospho-alpha-D-ribose 1-diphosphate => Orotidine 5'-phosphate. Orotidine 5'-phosphate + Diphosphate <=> Orotate + 5-Phospho-alpha-D-ribose 1-diphosphate (R01870, EC 2.4.2.10). Catalysed by orotate phosphoribosyltransferase: TDSAC_0898.
Step 6: Orotidine 5'-phosphate => UMP. Orotidine 5'-phosphate <=> UMP + CO2 (R00965, EC 4.1.1.23). Catalysed by orotidine-5'-phosphate decarboxylase: TDSAC_0897.

Menaquinone biosynthesis, modified futalosine pathway (module M00931, partly present):
Step 1: Chorismate => 3-[(1-Carboxyvinyl)oxy]benzoate. Chorismate <=> 3-[(1-Carboxyvinyl)oxy]benzoate + H2O (R10666, EC 4.2.1.151). Catalysed by chorismate dehydratase: TDSAC_0245.
Step 2: 3-[(1-Carboxyvinyl)oxy]benzoate => 6-Amino-6-deoxyfutalosine. S-Adenosyl-L-methionine + 3-[(1-Carboxyvinyl)oxy]benzoate + H2O <=> 6-Amino-6-deoxyfutalosine + L-Methionine + HCO3- (R10667, EC 2.5.1.120). Catalysed by aminodeoxyfutalosine synthase: TDSAC_0246.
Step 3: 6-Amino-6-deoxyfutalosine => Dehypoxanthine futalosine. Reaction R10668.
Step 4: Dehypoxanthine futalosine => Cyclic dehypoxanthine futalosine. Dehypoxanthine futalosine + S-Adenosyl-L-methionine <=> Cyclic dehypoxanthine futalosine + 5'-Deoxyadenosine + L-Methionine (R08588, EC 1.21.98.1). Catalysed by cyclic dehypoxanthinyl futalosine synthase: TDSAC_0244.
Step 5: Cyclic dehypoxanthine futalosine => 1,4-Dihydroxy-6-naphthoate. Cyclic dehypoxanthine futalosine <=> 1,4-Dihydroxy-6-naphthoate + Glycerone (R08589, EC 4.1.99.29). Catalysed by 5,8-dihydroxy-2-naphthoate synthase: TDSAC_0247.

Thiamine biosynthesis, archaea, AIR (+ NAD+) => TMP/TPP (module M00896, partly present):
Step 1: Glycine + NAD+ => ADP-5-ethyl-4-methylthiazole-2-carboxylate. NAD+ + Glycine + Hydrogen sulfide <=> Nicotinamide + ADP-5-ethyl-4-methylthiazole-2-carboxylate + 3 H2O (R12026, EC 2.4.2.59). Catalysed by sulfide-dependent adenosine diphosphate thiazole synthase: TDSAC_0747.
Step 2: ADP-5-ethyl-4-methylthiazole-2-carboxylate => 2-(2-Carboxy-4-methylthiazol-5-yl)ethyl phosphate. Reaction R10711.
Step 3: New starting compound: Aminoimidazole ribotide => 4-Amino-2-methyl-5-(phosphooxymethyl)pyrimidine. Aminoimidazole ribotide + S-Adenosyl-L-methionine <=> 4-Amino-2-methyl-5-(phosphooxymethyl)pyrimidine + 5'-Deoxyadenosine + L-Methionine + Formate + CO (R03472, EC 4.1.99.17). Catalysed by phosphomethylpyrimidine synthase: TDSAC_0474.
Step 4: 4-Amino-2-methyl-5-(phosphooxymethyl)pyrimidine => 4-Amino-5-hydroxymethyl-2-methylpyrimidine diphosphate. Reaction R04509.
Step 5: 4-Amino-5-hydroxymethyl-2-methylpyrimidine diphosphate + 2-(2-Carboxy-4-methylthiazol-5-yl)ethyl phosphate => Thiamin monophosphate. 4-Amino-5-hydroxymethyl-2-methylpyrimidine diphosphate + 2-(2-Carboxy-4-methylthiazol-5-yl)ethyl phosphate <=> Thiamin monophosphate + Diphosphate + CO2 (R10712, EC 2.5.1.3). Catalysed by thiamine-phosphate pyrophosphorylase: TDSAC_0473.
Step 6: Thiamin monophosphate => Thiamin diphosphate. ATP + Thiamin monophosphate <=> ADP + Thiamin diphosphate (R00617, EC 2.7.4.16). Catalysed by thiamine-monophosphate kinase: TDSAC_0475.

Lipoic acid biosynthesis, plants and bacteria, octanoyl-ACP => dihydrolipoyl-E2/H (module M00881, partly present):
Step 1: Octanoyl-[acp] => [Lipoyl-carrier protein E2]-N6-octanoyl-L-lysine. Reaction R12427.
Step 2: [Lipoyl-carrier protein E2]-N6-octanoyl-L-lysine => Enzyme N6-(dihydrolipoyl)lysine. [Lipoyl-carrier protein E2]-N6-octanoyl-L-lysine + [Fe-S] cluster scaffold protein carrying a [4Fe-4S]2+ cluster + 2 S-Adenosyl-L-methionine + 2 Reduced [2Fe-2S] ferredoxin + 8 H+ <=> Enzyme N6-(dihydrolipoyl)lysine + [Fe-S] cluster scaffold protein + 2 Hydrogen sulfide + 4 Fe2+ + 2 L-Methionine + 2 5'-Deoxyadenosine + 2 Oxidized [2Fe-2S] ferredoxin (R12423, EC 2.8.1.8). Catalysed by lipoyl synthase: TDSAC_1122.
Step 3: From the substrate of step 1: Octanoyl-[acp] => [Glycine cleavage system H]-N6-octanoyl-L-lysine. Octanoyl-[acp] + Glycine cleavage system H <=> [Glycine cleavage system H]-N6-octanoyl-L-lysine + Acyl-carrier protein (R12428, EC 2.3.1.181). Catalysed by lipoyl(octanoyl) transferase: TDSAC_1123.
Step 4: [Glycine cleavage system H]-N6-octanoyl-L-lysine => Dihydrolipoylprotein. [Glycine cleavage system H]-N6-octanoyl-L-lysine + [Fe-S] cluster scaffold protein carrying a [4Fe-4S]2+ cluster + 2 S-Adenosyl-L-methionine + 2 Reduced [2Fe-2S] ferredoxin + 8 H+ <=> Dihydrolipoylprotein + [Fe-S] cluster scaffold protein + 2 Hydrogen sulfide + 4 Fe2+ + 2 L-Methionine + 2 5'-Deoxyadenosine + 2 Oxidized [2Fe-2S] ferredoxin (R12424, EC 2.8.1.8). Catalysed by lipoyl synthase: TDSAC_1122.

Heme biosynthesis, archaea, siroheme => heme (module M00847, partly present):
Step 1: Siroheme => 12,18-Didecarboxysiroheme. Siroheme <=> 12,18-Didecarboxysiroheme + 2 CO2 (R12000, EC 4.1.1.111). Catalysed by siroheme decarboxylase: TDSAC_1392.
Step 2: 12,18-Didecarboxysiroheme => Fe-coproporphyrin III. Reaction R12001.
Step 3: Fe-coproporphyrin III => Heme. Fe-coproporphyrin III + 2 S-Adenosyl-L-methionine <=> Heme + 2 CO2 + 2 5'-Deoxyadenosine + 2 L-Methionine (R12002, EC 1.3.98.6). Catalysed by AdoMet-dependent heme synthase: TDSAC_1189.

Further reactions:
- Cobyrinate => Cob(II)yrinate a,c diamide. Cobyrinate + 2 L-Glutamine + 2 ATP + 2 H2O <=> Cob(II)yrinate a,c diamide + 2 L-Glutamate + 2 ADP + 2 Orthophosphate (R05815, EC 6.3.5.11). Catalysed by cobyrinic acid a,c-diamide synthase: TDSAC_0600.
- Hydrogenobyrinate => Hydrogenobyrinate a,c diamide. Hydrogenobyrinate + 2 L-Glutamine + 2 ATP + 2 H2O <=> Hydrogenobyrinate a,c diamide + 2 Orthophosphate + 2 L-Glutamate + 2 ADP (R05224, EC 6.3.5.9). Catalysed by cobyrinic acid a,c-diamide synthase: TDSAC_0600.
- L-Glutamate => L-Glutamyl-tRNA(Glu). tRNA(Glu) + L-Glutamate + ATP <=> L-Glutamyl-tRNA(Glu) + Diphosphate + AMP (R05578, EC 6.1.1.17, 6.1.1.24). Catalysed by glutamyl-tRNA synthetase: TDSAC_0305.
- Demethylmenaquinol => Menaquinol. Demethylmenaquinol + S-Adenosyl-L-methionine <=> Menaquinol + S-Adenosyl-L-homocysteine (R09736, EC 2.1.1.163). Catalysed by demethylmenaquinone methyltransferase / 2-methoxy-6-polyprenyl-1,4-benzoquinol methylase: TDSAC_1405.
- 4-Hydroxybenzoate + all-trans-Polyprenyl diphosphate => 4-Hydroxy-3-polyprenylbenzoate. all-trans-Polyprenyl diphosphate + 4-Hydroxybenzoate <=> 4-Hydroxy-3-polyprenylbenzoate + Diphosphate (R05000, EC 2.5.1.39). Catalysed by 4-hydroxybenzoate polyprenyltransferase: TDSAC_1457.
- 4-Hydroxy-3-polyprenylbenzoate => 2-Polyprenylphenol. 2-Polyprenylphenol + CO2 <=> 4-Hydroxy-3-polyprenylbenzoate (R04985, EC 4.1.1.98). Catalysed by 4-hydroxy-3-polyprenylbenzoate decarboxylase: TDSAC_1458; flavin prenyltransferase: TDSAC_1456.
- 2-Methoxy-6-all-trans-polyprenyl-1,4-benzoquinol => 5-Methoxy-2-methyl-3-(all-trans-polyprenyl)benzene-1,4-diol. S-Adenosyl-L-methionine + 2-Methoxy-6-all-trans-polyprenyl-1,4-benzoquinol <=> S-Adenosyl-L-homocysteine + 5-Methoxy-2-methyl-3-(all-trans-polyprenyl)benzene-1,4-diol (R09737, EC 2.1.1.201). Catalysed by demethylmenaquinone methyltransferase / 2-methoxy-6-polyprenyl-1,4-benzoquinol methylase: TDSAC_1405.
- 6-(Hydroxymethyl)-7,8-dihydropterin => Dihydropteroate. 6-(Hydroxymethyl)-7,8-dihydropterin + 4-Aminobenzoate <=> Dihydropteroate + H2O (R03066, EC 2.5.1.15). Catalysed by dihydropteroate synthase: TDSAC_1726.
- 6-Hydroxymethyl-7,8-dihydropterin diphosphate => Dihydropteroate. 6-Hydroxymethyl-7,8-dihydropterin diphosphate + 4-Aminobenzoate <=> Diphosphate + Dihydropteroate (R03067, EC 2.5.1.15). Catalysed by dihydropteroate synthase: TDSAC_1726.
- Dihydropteroate => Dihydrofolate. ATP + Dihydropteroate + L-Glutamate <=> ADP + Orthophosphate + Dihydrofolate (R02237, EC 6.3.2.12, 6.3.2.17). Catalysed by dihydrofolate synthase / folylpolyglutamate synthase: TDSAC_1312.
- D-Glucose 1-phosphate => UDP-glucose. UTP + D-Glucose 1-phosphate <=> Diphosphate + UDP-glucose (R00289, EC 2.7.7.9). Catalysed by UTP--glucose-1-phosphate uridylyltransferase: TDSAC_1165.
- O-Phospho-4-hydroxy-L-threonine => 2-Amino-3-oxo-4-phosphonooxybutyrate. O-Phospho-4-hydroxy-L-threonine + NAD+ <=> 2-Amino-3-oxo-4-phosphonooxybutyrate + NADH + H+ (R05681, EC 1.1.1.262). Catalysed by 4-hydroxythreonine-4-phosphate dehydrogenase: TDSAC_1187.
- 2-Amino-3-oxo-4-phosphonooxybutyrate => 3-Amino-2-oxopropyl phosphate. 2-Amino-3-oxo-4-phosphonooxybutyrate <=> 3-Amino-2-oxopropyl phosphate + CO2 (R07406, EC 1.1.1.262). Catalysed by 4-hydroxythreonine-4-phosphate dehydrogenase: TDSAC_1187.
- 3-Amino-2-oxopropyl phosphate => Pyridoxine phosphate. 3-Amino-2-oxopropyl phosphate + 1-Deoxy-D-xylulose 5-phosphate <=> Pyridoxine phosphate + Orthophosphate + 2 H2O (R05838, EC 2.6.99.2). Catalysed by pyridoxine 5-phosphate synthase: TDSAC_1071.
- GTP => (8S)-3',8-Cyclo-7,8-dihydroguanosine 5'-triphosphate. GTP + S-Adenosyl-L-methionine + Reduced acceptor <=> (8S)-3',8-Cyclo-7,8-dihydroguanosine 5'-triphosphate + 5'-Deoxyadenosine + L-Methionine + Acceptor (R09394, EC 4.1.99.22). Catalysed by GTP 3',8-cyclase: TDSAC_0892.
- (8S)-3',8-Cyclo-7,8-dihydroguanosine 5'-triphosphate => Precursor Z. (8S)-3',8-Cyclo-7,8-dihydroguanosine 5'-triphosphate + H2O <=> Precursor Z + Diphosphate (R11372, EC 4.6.1.17). Catalysed by cyclic pyranopterin monophosphate synthase: TDSAC_0893.
- Adenylated molybdopterin => Molybdoenzyme molybdenum cofactor. Adenylated molybdopterin + Molybdate <=> Molybdoenzyme molybdenum cofactor + AMP + H2O (R09735, EC 2.10.1.1). Catalysed by molybdopterin molybdotransferase: TDSAC_0890, TDSAC_0891, TDSAC_0895, TDSAC_1759.
- 8-Amino-7-(carboxyamino)nonanoate => Dethiobiotin. 8-Amino-7-(carboxyamino)nonanoate + ATP <=> Dethiobiotin + ADP + Orthophosphate (R12934, EC 6.3.3.3). Catalysed by dethiobiotin synthetase: TDSAC_1780.
- Chorismate => 4-Amino-4-deoxychorismate. Chorismate + L-Glutamine <=> 4-Amino-4-deoxychorismate + L-Glutamate (R01716, EC 2.6.1.85). Catalysed by para-aminobenzoate synthetase component I: TDSAC_0344.
- 4-Amino-4-deoxychorismate => 4-Aminobenzoate. 4-Amino-4-deoxychorismate <=> 4-Aminobenzoate + Pyruvate (R05553, EC 4.1.3.38). Catalysed by 4-amino-4-deoxychorismate lyase: TDSAC_0345.
- Phylloquinone => Phylloquinol. Phylloquinone + NADH + H+ <=> Phylloquinol + NAD+ (R03816, EC 1.6.5.2). Catalysed by NAD(P)H dehydrogenase (quinone): TDSAC_0927.
- GTP => 7,8-Dihydroneopterin 3'-triphosphate. GTP + H2O <=> 7,8-Dihydroneopterin 3'-triphosphate + Formate (R00424, EC 3.5.4.16). Catalysed by GTP cyclohydrolase IA: TDSAC_1725.
- 7,8-Dihydroneopterin 3'-triphosphate => 6-Pyruvoyltetrahydropterin. 7,8-Dihydroneopterin 3'-triphosphate <=> 6-Pyruvoyltetrahydropterin + Triphosphate (R04286, EC 4.2.3.12). Catalysed by 6-pyruvoyltetrahydropterin/6-carboxytetrahydropterin synthase: TDSAC_0877, TDSAC_1450.
- 4-Methyl-5-(2-phosphooxyethyl)thiazole + 4-Amino-5-hydroxymethyl-2-methylpyrimidine diphosphate => Thiamin monophosphate. 4-Amino-5-hydroxymethyl-2-methylpyrimidine diphosphate + 4-Methyl-5-(2-phosphooxyethyl)thiazole <=> Diphosphate + Thiamin monophosphate (R03223, EC 2.5.1.3). Catalysed by thiamine-phosphate pyrophosphorylase: TDSAC_0473.
- Menaquinone => Menaquinol. Menaquinone + H+ + NADH <=> Menaquinol + NAD+ (R02964, EC 1.6.5.2). Catalysed by NAD(P)H dehydrogenase (quinone): TDSAC_0927.
- NAD+ => NADP+. ATP + NAD+ <=> ADP + NADP+ (R00104, EC 2.7.1.23). Catalysed by NAD+ kinase: TDSAC_0858.
- 6-Hydroxymethyl-7,8-dihydropterin diphosphate => N-[(7,8-Dihydropterin-6-yl)methyl]-4-(beta-D-ribofuranosyl)aniline 5'-phosphate. 6-Hydroxymethyl-7,8-dihydropterin diphosphate + 4-(beta-D-Ribofuranosyl)aniline 5'-phosphate <=> N-[(7,8-Dihydropterin-6-yl)methyl]-4-(beta-D-ribofuranosyl)aniline 5'-phosphate + Diphosphate (R10339, EC 2.5.1.105). Catalysed by 7,8-dihydropterin-6-yl-methyl-4-(beta-D-ribofuranosyl)aminobenzene 5'-phosphate synthase: TDSAC_0176, TDSAC_0748.
- Tetrahydrofolate <=> THF-L-glutamate. ATP + Tetrahydrofolate + L-Glutamate <=> ADP + Orthophosphate + THF-L-glutamate (R00942, EC 6.3.2.17). Catalysed by dihydrofolate synthase / folylpolyglutamate synthase: TDSAC_1312.
- 5-(2-Hydroxyethyl)-4-methylthiazole => 4-Methyl-5-(2-phosphooxyethyl)thiazole. ATP + 5-(2-Hydroxyethyl)-4-methylthiazole <=> ADP + 4-Methyl-5-(2-phosphooxyethyl)thiazole (R04448, EC 2.7.1.50). Catalysed by hydroxyethylthiazole kinase: TDSAC_1761.
- Enzyme N6-(dihydrolipoyl)lysine <=> Enzyme N6-(lipoyl)lysine. Enzyme N6-(dihydrolipoyl)lysine + NAD+ <=> Enzyme N6-(lipoyl)lysine + NADH + H+ (R07618, EC 1.8.1.4). Catalysed by dihydrolipoyl dehydrogenase: TDSAC_1121.
- L-Methionine => S-Adenosyl-L-methionine. Orthophosphate + Diphosphate + S-Adenosyl-L-methionine <=> ATP + L-Methionine + H2O (R00177, EC 2.5.1.6). Catalysed by S-adenosylmethionine synthetase: TDSAC_1753.
- Nicotinate => Nicotinate D-ribonucleotide. Nicotinate D-ribonucleotide + Diphosphate + ADP + Orthophosphate <=> Nicotinate + 5-Phospho-alpha-D-ribose 1-diphosphate + ATP + H2O + H+ (R01724, EC 6.3.4.21). Catalysed by nicotinate phosphoribosyltransferase: TDSAC_1493.
- L-Cysteine => [Enzyme]-S-sulfanylcysteine. [Enzyme]-cysteine + L-Cysteine <=> [Enzyme]-S-sulfanylcysteine + L-Alanine (R07460, EC 2.8.1.7). Catalysed by cysteine desulfurase: TDSAC_0201, TDSAC_1082.
- THF-polyglutamate <=> THF-polyglutamate. ATP + THF-polyglutamate(n) + L-Glutamate <=> ADP + Orthophosphate + THF-polyglutamate(n+1) (R04241, EC 6.3.2.17). Catalysed by dihydrofolate synthase / folylpolyglutamate synthase: TDSAC_1312.

Other genes on the map:
- TDSAC_1727: 2-amino-4-hydroxy-6-hydroxymethyldihydropteridine diphosphokinase [K00950; EC 2.7.6.3]

Modules complete in this genome:
- Adenine ribonucleotide biosynthesis, IMP => ADP,ATP (M00049)
- Pyrimidine ribonucleotide biosynthesis, UMP => UDP/UTP,CDP/CTP (M00052)
- C1-unit interconversion, prokaryotes (M00140)
- NAD biosynthesis, aspartate => quinolinate => NAD (M00115)
- Pantothenate biosynthesis, valine/L-aspartate => pantothenate (M00119)
- Coenzyme A biosynthesis, pantothenate => CoA (M00120)
- Biotin biosynthesis, pimeloyl-ACP/CoA => biotin (M00123)
